pyrimidine deoxyribonucleotides de novo biosynthesis IV in an organism or community that the file does not name
Subsystem of 380_genome (pavan-kumar-s/community_modelling), a genome-scale metabolic model of an organism or community that the file does not name. It holds 35 reactions and 96 genes.

1. ATP phosphohydrolase (protein-secreting), EC 7.1.2.2, 3.6.3.14
   H2O + ATP → Phosphate + H+ + ADP  (cytosol)
   Genes: ((NODE_1_793137_791947 or NODE_11_57985_59487 or NODE_11_22322_23809 or NODE_11_97352_98728 or NODE_2_499233_497476 or NODE_26_8751_9941 or NODE_5_7796_6477 or NODE_6_68014_69222) and (NODE_1_791017_789713 or NODE_11_24886_26184 or NODE_11_59619_60899 or NODE_2_497371_496094 or NODE_26_10808_12175) and NODE_1_818367_819257 and (NODE_1_319822_321585 or NODE_1_318039_319757 or NODE_1_40154_38355 or NODE_1_90201_88693 or NODE_1_703191_701707 or NODE_1_671482_670004 or NODE_1_480181_478697 or NODE_1_38240_36612 or NODE_1_872211_870745 or NODE_1_347871_347203 or NODE_1_134862_131746 or NODE_1_519951_518290 or NODE_10_41057_39264 or NODE_10_50563_48800 or NODE_10_98333_96888 or NODE_10_39194_37530 or NODE_10_9168_7666 or NODE_10_48542_47061 or NODE_10_104837_103296 or NODE_11_120997_122514 or NODE_12_94676_96124 or NODE_12_101315_102787 or NODE_12_65295_66770 or NODE_14_53775_52228 or NODE_17_44789_43515 or NODE_18_2139_1429 or NODE_2_453639_455090 or NODE_2_101595_100075 or NODE_2_103558_101828 or NODE_2_362131_363606 or NODE_2_325750_327204 or NODE_2_227491_226742 or NODE_2_285834_287279 or NODE_2_205476_204007 or NODE_2_5587_4916 or NODE_2_293867_293220 or NODE_20_25082_23565 or NODE_23_23536_25281 or NODE_23_25316_27166 or NODE_23_5281_6741 or NODE_23_18016_18723 or NODE_25_9701_7974 or NODE_25_11451_9721 or NODE_3_290582_292051 or NODE_3_225357_226814 or NODE_3_135743_137209 or NODE_3_371250_372002 or NODE_4_9978_10901 or NODE_4_39531_41180 or NODE_4_237759_239261 or NODE_4_225006_225839 or NODE_5_71186_69249 or NODE_5_141706_143445 or NODE_5_15883_14294 or NODE_5_139982_141685 or NODE_5_214439_212973 or NODE_6_144237_145664 or NODE_6_279086_279808 or NODE_6_294856_296343 or NODE_7_124177_125658 or NODE_7_133953_135404 or NODE_7_265999_267426 or NODE_8_24412_22943 or NODE_8_190362_188869 or NODE_8_46303_44795 or NODE_8_108371_107574 or NODE_9_158315_160075 or NODE_9_156688_158190) and NODE_11_56469_57437 and (NODE_11_61107_61601 or NODE_2_495998_495384) and NODE_14_28639_27899 and NODE_3_445771_442958 and NODE_3_150054_151622 and NODE_3_148459_149937 and NODE_4_177010_175964 and NODE_5_91972_90746) or NODE_3_476502_477182
   KEGG R00086; MetaNetX MNXR96131

2. ATP:2'-deoxy-5-hydroxymethylcytidine-5'-diphosphate phosphotransferase, EC 2.7.4.6
   ATP + 2'-Deoxy-5-hydroxymethylcytidine-5'-diphosphate ⇌ ADP + 2'-Deoxy-5-hydroxymethylcytidine-5'-triphosphate  (cytosol)
   Genes: NODE_6_264900_265538
   KEGG R00139; MetaNetX MNXR106405

3. ATP:UDP phosphotransferase, EC 2.7.4.6
   ATP + UDP ⇌ ADP + UTP  (cytosol)
   Genes: NODE_6_264900_265538
   KEGG R00156; MetaNetX MNXR101935

4. UTP phosphohydrolase, EC 3.6.1.15
   H2O + UTP → Phosphate + H+ + UDP  (cytosol)
   KEGG R00159; MetaNetX MNXR101933

5. ATP:GDP phosphotransferase, EC 2.7.4.6
   ATP + GDP ⇌ ADP + GTP  (cytosol)
   Genes: NODE_6_264900_265538
   KEGG R00330; MetaNetX MNXR96119

6. GTP phosphohydrolase (vesicle-releasing), EC 3.6.1.15
   H2O + GTP → Phosphate + H+ + GDP  (cytosol)
   KEGG R00335; MetaNetX MNXR102043

7. Thiamin diphosphate phosphohydrolase, EC 3.6.1.15
   H2O + TPP → Phosphate + 2 H+ + Thiamine phosphate  (cytosol)
   KEGG R00615; MetaNetX MNXR104756

8. ATP:dUMP phosphotransferase, EC 2.7.4.12, 2.7.4.13, 2.7.4.9
   H+ + ATP + dUMP ⇌ ADP + dUDP  (cytosol)
   KEGG R02098; MetaNetX MNXR105160

9. ATP:dUDP phosphotransferase, EC 2.7.4.6
   ATP + dUDP ⇌ ADP + dUTP  (cytosol)
   Genes: NODE_6_264900_265538
   KEGG R02331; MetaNetX MNXR101938

10. dUTP nucleotidohydrolase, EC 3.6.1.15
   H2O + dUTP → Phosphate + H+ + dUDP  (cytosol)
   KEGG R02330; MetaNetX MNXR102047

11. 5,10-Methylenetetrahydrofolate:dUMP C-methyltransferase, EC 2.1.1.45
   5-10-Methylenetetrahydrofolate + dUMP → Dihydrofolate + dTMP  (cytosol)
   Genes: NODE_3_47408_48217
   KEGG R02101; MetaNetX MNXR104889

12. ATP:dTMP phosphotransferase, EC 2.7.4.12, 2.7.4.13, 2.7.4.9
   H+ + ATP + dTMP ⇌ ADP + dTDP  (cytosol)
   KEGG R02094; MetaNetX MNXR97804

13. ATP:dTDP phosphotransferase, EC 2.7.4.6
   ATP + dTDP ⇌ ADP + TTP  (cytosol)
   Genes: NODE_6_264900_265538
   KEGG R02093; MetaNetX MNXR101937

14. NUCLEOSIDE-TRIPHOSPHATASE-RXN, EC 3.6.1.15
   H2O + TTP → Phosphate + H+ + dTDP  (cytosol)

15. TMDSf, EC 2.1.1.45
   5-10-Methylenetetrahydrofolate + dUMP + FMNH2 ⇌ H+ + FMN + Tetrahydrofolate + dTMP  (cytosol)
   Genes: NODE_3_47408_48217

16. nucleoside-triphosphatase (XTP), EC 3.6.1.15
   H2O + XTP → Phosphate + H+ + XDP  (cytosol)
   MetaNetX MNXR102041

17. ATP:nucleoside-diphosphate phosphotransferase, EC 2.7.4.6
   ATP + NDP ⇌ ADP + NTP  (cytosol)
   Genes: NODE_6_264900_265538
   KEGG R00331; MetaNetX MNXR106478

18. NTP phosphohydrolase, EC 3.6.1.15
   H2O + NTP → Phosphate + H+ + NDP  (cytosol)
   KEGG R02319; MetaNetX MNXR107440

19. CTP phosphohydrolase, EC 3.6.1.15
   H2O + CTP → Phosphate + H+ + CDP  (cytosol)
   KEGG R00569; MetaNetX MNXR102045

20. ATP:CDP phosphotransferase, EC 2.7.4.6
   ATP + CDP ⇌ ADP + CTP  (cytosol)
   Genes: NODE_6_264900_265538
   KEGG R00570; MetaNetX MNXR101936

21. 2'-Deoxycytidine diphosphate:oxidized-thioredoxin 2'-oxidoreductase, EC 1.17.4.1
   CDP + trdrd → H2O + dCDP + trdox  (cytosol)
   Genes: NODE_1_756617_754116 and NODE_1_754044_753013
   KEGG R02024; MetaNetX MNXR104064

22. ATP:dCDP phosphotransferase, EC 2.7.4.6
   ATP + dCDP ⇌ ADP + dCTP  (cytosol)
   Genes: NODE_6_264900_265538
   KEGG R02326; MetaNetX MNXR101939

23. nucleoside triphosphate phosphohydrolase, EC 3.6.1.15
   H2O + dCTP → Phosphate + H+ + dCDP  (cytosol)
   MetaNetX MNXR102046

24. 2'-Deoxyribonucleoside diphosphate:oxidized-thioredoxin 2'-oxidoreductase, EC 1.17.4.1
   H2O + trdox + 2'-Deoxyribonucleoside diphosphate ⇌ trdrd + Ribonucleoside diphosphate  (cytosol)
   Genes: NODE_1_756617_754116 and NODE_1_754044_753013
   KEGG R04294; MetaNetX MNXR108790

25. 2'-Deoxyadenosine 5'-diphosphate:oxidized-thioredoxin 2'-oxidoreductase, EC 1.17.4.1
   ADP + trdrd → H2O + dADP + trdox  (cytosol)
   Genes: NODE_1_756617_754116 and NODE_1_754044_753013
   KEGG R02017; MetaNetX MNXR104060

26. ATP:dADP phosphotransferase, EC 2.7.4.6
   ATP + dADP ⇌ ADP + dATP  (cytosol)
   Genes: NODE_6_264900_265538
   KEGG R01137; MetaNetX MNXR101940

27. nucleoside triphosphate phosphohydrolase, EC 3.6.1.15
   H2O + dATP → Phosphate + H+ + dADP  (cytosol)
   MetaNetX MNXR102042

28. 2'-Deoxyguanosine 5'-diphosphate:oxidized-thioredoxin 2'-oxidoreductase, EC 1.17.4.1
   GDP + trdrd → H2O + dGDP + trdox  (cytosol)
   Genes: NODE_1_756617_754116 and NODE_1_754044_753013
   KEGG R02019; MetaNetX MNXR104062

29. ATP:dGDP phosphotransferase, EC 2.7.4.6
   ATP + dGDP ⇌ ADP + dGTP  (cytosol)
   Genes: NODE_6_264900_265538
   KEGG R01857; MetaNetX MNXR96118

30. nucleoside triphosphate phosphohydrolase, EC 3.6.1.15
   H2O + dGTP → Phosphate + H+ + dGDP  (cytosol)
   MetaNetX MNXR102044

31. 2'-Deoxyuridine 5'-diphosphate:oxidized-thioredoxin 2'-oxidoreductase, EC 1.17.4.1
   UDP + trdrd → H2O + dUDP + trdox  (cytosol)
   Genes: NODE_1_756617_754116 and NODE_1_754044_753013
   KEGG R02018; MetaNetX MNXR104066

32. ITP phosphohydrolase, EC 3.6.1.15
   H2O + ITP → Phosphate + H+ + IDP  (cytosol)
   KEGG R00719; MetaNetX MNXR100892

33. ATP:IDP phosphotransferase, EC 2.7.4.6
   ATP + IDP ⇌ ADP + ITP  (cytosol)
   Genes: NODE_6_264900_265538
   KEGG R00722; MetaNetX MNXR101941

34. ATP:dIDP phosphotransferase, EC 2.7.4.6
   ATP + dIDP ⇌ ADP + dITP  (cytosol)
   Genes: NODE_6_264900_265538
   KEGG R03530; MetaNetX MNXR101934

35. nucleoside-triphosphatase (dITP), EC 3.6.1.15
   H2O + dITP → Phosphate + H+ + dIDP  (cytosol)

Genes: NODE_1_793137_791947, NODE_11_57985_59487, NODE_11_22322_23809, NODE_11_97352_98728, NODE_2_499233_497476, NODE_26_8751_9941, NODE_5_7796_6477, NODE_6_68014_69222, NODE_1_791017_789713, NODE_11_24886_26184, NODE_11_59619_60899, NODE_2_497371_496094, NODE_26_10808_12175, NODE_1_818367_819257, NODE_1_319822_321585, NODE_1_318039_319757, NODE_1_40154_38355, NODE_1_90201_88693, NODE_1_703191_701707, NODE_1_671482_670004, NODE_1_480181_478697, NODE_1_38240_36612, NODE_1_872211_870745, NODE_1_347871_347203, NODE_1_134862_131746, NODE_1_519951_518290, NODE_10_41057_39264, NODE_10_50563_48800, NODE_10_98333_96888, NODE_10_39194_37530, NODE_10_9168_7666, NODE_10_48542_47061, NODE_10_104837_103296, NODE_11_120997_122514, NODE_12_94676_96124, NODE_12_101315_102787, NODE_12_65295_66770, NODE_14_53775_52228, NODE_17_44789_43515, NODE_18_2139_1429, NODE_2_453639_455090, NODE_2_101595_100075, NODE_2_103558_101828, NODE_2_362131_363606, NODE_2_325750_327204, NODE_2_227491_226742, NODE_2_285834_287279, NODE_2_205476_204007, NODE_2_5587_4916, NODE_2_293867_293220, NODE_20_25082_23565, NODE_23_23536_25281, NODE_23_25316_27166, NODE_23_5281_6741, NODE_23_18016_18723, NODE_25_9701_7974, NODE_25_11451_9721, NODE_3_290582_292051, NODE_3_225357_226814, NODE_3_135743_137209, NODE_3_371250_372002, NODE_4_9978_10901, NODE_4_39531_41180, NODE_4_237759_239261, NODE_4_225006_225839, NODE_5_71186_69249, NODE_5_141706_143445, NODE_5_15883_14294, NODE_5_139982_141685, NODE_5_214439_212973, NODE_6_144237_145664, NODE_6_279086_279808, NODE_6_294856_296343, NODE_7_124177_125658, NODE_7_133953_135404, NODE_7_265999_267426, NODE_8_24412_22943, NODE_8_190362_188869, NODE_8_46303_44795, NODE_8_108371_107574, NODE_9_158315_160075, NODE_9_156688_158190, NODE_11_56469_57437, NODE_11_61107_61601, NODE_2_495998_495384, NODE_14_28639_27899, NODE_3_445771_442958, NODE_3_150054_151622, NODE_3_148459_149937, NODE_4_177010_175964, NODE_5_91972_90746, NODE_3_476502_477182, NODE_6_264900_265538, NODE_3_47408_48217, NODE_1_756617_754116, NODE_1_754044_753013